Organism: Bacteroides intestinalis
Category: Metabolite Pathway / Metabolic
Propagated by homology from SMP0001771

Description:
Phospholipids are membrane components in E. coli. The major phospholipids of E. coli are phosphatidylethanolamine, phosphatidylglycerol, and cardiolipin. All phospholipids contain sn-glycerol-3-phosphate esterified with fatty acids at the sn-1 and sn-2 positions. The reaction starts from a glycerone phosphate (dihydroxyacetone phosphate) produced in glycolysis. The glycerone phosphate is transformed into an sn-glycerol 3-phosphate (glycerol 3 phosphate) by NADPH-driven glycerol-3-phosphate dehydrogenase. sn-Glycerol 3-phosphate is transformed to a 1-acyl-sn-glycerol 3-phosphate (lysophosphatidic acid). This can be achieved by an sn-glycerol-3-phosphate acyltransferase that interacts either with a long-chain acyl-CoA or with an acyl-[acp]. The 1-acyl-sn-glycerol 3-phosphate is transformed into a 1,2-diacyl-sn-glycerol 3-phosphate (phosphatidic acid) through a 1-acylglycerol-3-phosphate O-acyltransferase. This compound is then converted into a CPD-diacylglycerol through a CTP phosphatidate cytididyltransferase. CPD-diacylglycerol can be transformed either into an L-1-phosphatidylserine or an L-1-phosphatidylglycerol-phosphate through a phosphatidylserine synthase or a phosphatidylglycerophosphate synthase, respectively. The L-1-phosphatidylserine transforms into L-1-phosphatidylethanolamine through a phosphatidylserine decarboxylase. On the other hand, L-1-phosphatidylglycerol-phosphate gets transformed into an L-1-phosphatidyl-glycerol through a phosphatidylglycerophosphatase. These 2 products combine to produce a cardiolipin and an ethanolamine. The L-1 phosphatidyl-glycerol can also interact with cardiolipin synthase resulting in a glycerol and a cardiolipin.

Pathway: Phospholipid Biosynthesis CL(10:0/18:1(9Z)/10:0/18:1(9Z)) (SMP0557823)